One subsystem of blankName (saracardoso/Metabolic_Models), a genome-scale metabolic model of Homo sapiens: 8 reactions and 9 genes.

reaction | equation | compartment | EC | gene rule | PMID
MAR03356 | (13Z)-eicosenoyl-CoA + O2 -> H2O2 + trans,cis-2,13-eicosadienoyl-CoA | peroxisome | 1.3.3.6 | ACOX3 or ACOX1 | -
MAR03357 | H2O + trans,cis-2,13-eicosadienoyl-CoA -> 3(S)-hydroxy-13-cis-eicosenoyl-CoA | peroxisome | 4.2.1.17 | HADHA and EHHADH and ECI1 and ECI2 | -
MAR03358 | 3(S)-hydroxy-13-cis-eicosenoyl-CoA + NAD+ -> 3-oxo-13-cis-eicosenoyl-CoA + H+ + NADH | peroxisome | 1.1.1.35, 1.1.1.211 | ACAA1 and EHHADH and HSD17B4 | -
MAR03359 | 3-oxo-13-cis-eicosenoyl-CoA + CoA -> acetyl-CoA + cis-vaccenoyl-CoA | peroxisome | 2.3.1.16 | ACAA1 and MYO5B | -
MAR03360 | cis-vaccenoyl-CoA + O2 -> H2O2 + trans,cis-octadeca-2,11-dienoyl-CoA | peroxisome | 1.3.3.6 | ACOX3 or ACOX1 | -
MAR03361 | H2O + trans,cis-octadeca-2,11-dienoyl-CoA -> (S)-3-hydroxy-11-cis-octadecenoyl-CoA | peroxisome | 4.2.1.17 | HADHA and EHHADH and ECI1 and ECI2 | -
MAR03362 | (S)-3-hydroxy-11-cis-octadecenoyl-CoA + NAD+ -> 3-oxo-11-cis-octadecenoyl-CoA + H+ + NADH | peroxisome | 1.1.1.35, 1.1.1.211 | ACAA1 and EHHADH and HSD17B4 | -
MAR03363 | 3-oxo-11-cis-octadecenoyl-CoA + CoA -> acetyl-CoA + palmitoleoyl-CoA | peroxisome | 2.3.1.16 | ACAA1 and MYO5B | -

Genes: ACOX3, ACOX1, HADHA, EHHADH, ECI1, ECI2, ACAA1, HSD17B4, MYO5B

Subsystem: Beta oxidation of unsaturated fatty acids (n-7) (peroxisomal)